NAD and NADP cofactor biosynthesis global in Shigella dysenteriae M131649
Subsystem of Shigella dysenteriae M131649 SEED model (ModelSEED/ProjectNotebooks), a genome-scale metabolic model of Shigella dysenteriae M131649. It holds 12 reactions and 14 genes.

1. ADPribose ribophosphohydrolase (rxn00775), EC 3.6.1.13
   H2O + ADPribose -> AMP + ribose-5-phosphate  (cytosol)
   Genes: peg.3340

2. Nicotinamide amidohydrolase (rxn00938), EC 3.5.1.19
   H2O + Nicotinamide -> NH3 + Niacin  (cytosol)
   Genes: peg.1345

3. Nicotinate D-ribonucleotide:pyrophosphate phosphoribosyltransferase (rxn01265), EC 2.4.2.11
   PPi + Nicotinate ribonucleotide <-> H+ + PRPP + Niacin  (cytosol)
   Genes: peg.3007

4. Nicotinate-nucleotide:pyrophosphate phosphoribosyltransferase (rxn02402), EC 2.4.2.19
   2 H+ + PRPP + Quinolinate -> CO2 + PPi + Nicotinate ribonucleotide  (cytosol)
   Genes: peg.156

5. ATP:nicotinamide-nucleotide adenylyltransferase (rxn02155), EC 2.7.7.1
   ATP + Nicotinate ribonucleotide <-> PPi + Deamido-NAD  (cytosol)
   Genes: peg.4872

6. Deamino-NAD+:ammonia ligase (AMP-forming) (rxn00138), EC 6.3.1.5
   ATP + NH3 + Deamido-NAD -> NAD + PPi + AMP  (cytosol)
   Genes: peg.770

7. L-aspartate oxidase (rxn00338), EC 1.4.3.16
   O2 + L-Aspartate -> H2O2 + H+ + Iminoaspartate  (cytosol)
   Genes: peg.2644

8. quinolinate synthase (rxn02988), EC 2.5.1.72
   Glycerone-phosphate + Iminoaspartate -> 2 H2O + Phosphate + H+ + Quinolinate  (cytosol)
   Genes: peg.3582

9. ATP:NAD+ 2'-phosphotransferase (rxn00077), EC 2.7.1.23
   ATP + NAD <-> NADP + ADP  (cytosol)
   Genes: peg.785

10. ATP:nicotinamide-nucleotide adenylyltransferase (rxn00105), EC 2.7.7.1
   ATP + Nicotinamide ribonucleotide <-> NAD + PPi  (cytosol)
   Genes: peg.2060 or peg.4872

11. ATP:N-ribosylnicotinamide 5'-phosphotransferase (rxn01671), EC 2.7.1.22
   ATP + N-Ribosylnicotinamide <-> ADP + Nicotinamide ribonucleotide  (cytosol)
   Genes: peg.2060

12. Nicotinamide ribonucleotide phosphohydrolase (rxn01670), EC 3.1.3.5
   H2O + Nicotinamide ribonucleotide -> Phosphate + H+ + N-Ribosylnicotinamide  (cytosol)
   Genes: peg.1199 or peg.3617 or peg.4869 or peg.619